Gut microbiome atlas model msp_1126: Terpenoid backbone biosynthesis
Organism: Prevotella corporis (metagenomic species pangenome msp_1126)
16 reactions.
The model file names no subsystems; reactions are grouped by the subsystem or pathway that their identifiers have in BiGG, VMH, KEGG or MetaCyc, so a group may be only a fragment of its pathway.

1. (R)-Mevalonate:NAD+ oxidoreductase (CoA-acetylating) (rxn01500), EC 1.1.1.88
   2 NAD + CoA + Mevalonic acid <-> 2 NADH + 2 H+ + HMG-CoA  (cytosol)

2. ATP:(R)-5-phosphomevalonate phosphotransferase (rxn02322), EC 2.7.4.2
   ATP + 5-phosphomevalonate <-> ADP + 5-diphosphomevalonate  (cytosol)

3. ATP:(R)-5-diphosphomevalonate carboxy-lyase (dehydrating) (rxn00829), EC 4.1.1.33
   ATP + 5-diphosphomevalonate -> ADP + Phosphate + CO2 + Isopentenyldiphosphate  (cytosol)

4. Isopentenyl-diphosphate delta3-delta2-isomerase (rxn00830), EC 5.3.3.2
   Isopentenyldiphosphate <-> DMAPP  (cytosol)

5. Dimethylallyl-diphosphate:isopentenyl-diphosphate (rxn01213), EC 2.5.1.1, 2.5.1.10, 2.5.1.29
   Isopentenyldiphosphate + DMAPP -> PPi + Geranyldiphosphate  (cytosol)

6. Geranyl-diphosphate:isopentenyl-diphosphate geranyltrans-transferase (rxn01466), EC 2.5.1.1, 2.5.1.10, 2.5.1.29
   Isopentenyldiphosphate + Geranyldiphosphate -> PPi + Farnesyldiphosphate  (cytosol)

7. trans,trans-Farnesyl-diphosphate:isopentenyl-diphosphate (rxn01486), EC 2.5.1.29
   Isopentenyldiphosphate + Farnesyldiphosphate -> PPi + Geranylgeranyl diphosphate  (cytosol)

8. Hexaprenyl-pyrophosphate-synthase (rxn13477), EC 2.5.1.83
   3 Isopentenyldiphosphate + Farnesyldiphosphate -> 3 PPi + all-trans-Hexaprenyl diphosphate  (cytosol)

9. di-trans,poly-cis-Decaprenyl-diphosphate:isopentenyl-diphosphate (rxn04308), EC 2.5.1.31
   7 Isopentenyldiphosphate + trans,trans,cis-Geranylgeranyl diphosphate -> 7 PPi + Bactoprenyl diphosphate  (cytosol)

10. CTP: 2-C-Methyl-D-erythritol 4-phosphate cytidylyltransferase (rxn03907), EC 2.7.7.60
   CTP + 2-C-methyl-D-erythritol4-phosphate <-> PPi + 4--cytidine5-diphospho-2-C-methyl-D-erythritol  (cytosol)

11. ATP: 4-(Cytidine 5'-diphospho)-2-C-methyl-D-erythritol (rxn03908), EC 2.7.1.148
   ATP + 4--cytidine5-diphospho-2-C-methyl-D-erythritol <-> ADP + 2-phospho-4--cytidine5-diphospho-2-C-methyl-D-erythritol  (cytosol)

12. 2-Phospho-4-(cytidine 5'-diphospho)-2-C-methyl-D-erythritol (rxn03910), EC 4.6.1.12
   CMP + 2-C-methyl-D-erythritol2-4-cyclodiphosphate -> 2-phospho-4--cytidine5-diphospho-2-C-methyl-D-erythritol  (cytosol)

13. 1-Deoxy-D-xylulose-5-phosphate isomeroreductase (rxn03958), EC 1.1.1.267
   NADP + 2-C-methyl-D-erythritol4-phosphate <-> NADPH + H+ + 1-deoxy-D-xylulose5-phosphate  (cytosol)

14. (E)-4-hydroxy-3-methylbut-2-en-1-yl-diphosphate:oxidized ferredoxinoxidoreductase (hydrating) (rxn14070), EC 1.17.7.1
   2-C-methyl-D-erythritol2-4-cyclodiphosphate + 2 Reducedferredoxin <-> H2O + 1-Hydroxy-2-methyl-2-butenyl 4-diphosphate + 2 Oxidizedferredoxin  (cytosol)

15. isopentenyl-diphosphate:NAD(P)+ oxidoreductase (rxn04113), EC 1.17.1.2
   NADPH + H+ + 1-Hydroxy-2-methyl-2-butenyl 4-diphosphate -> H2O + NADP + Isopentenyldiphosphate  (cytosol)

16. 1-hydroxy-2-methyl-2-(E)-butenyl 4-diphosphate reductase (dmpp) (rxn08352), EC 1.17.1.2
   NADH + H+ + 1-Hydroxy-2-methyl-2-butenyl 4-diphosphate -> H2O + NAD + DMAPP  (cytosol)